Clostridium beijerincki beijerinckii NCIMB 8052 SEED model (ModelSEED/ProjectNotebooks): Reactions with no subsystem (part 1 of 5)
Organism: an organism or community that the file does not name
654 reactions and 559 genes.

1. Lysophospholipase L2 (2-acylglycerophosphoglycerol, n-C18:1) (rxn08851), EC 3.1.1.5
   H2O + 2-Acyl-sn-glycero-3-phosphoglycerol octadec-11-enoyl <=> H+ + Glycerophosphoglycerol + octadecenoate  (cytosol)
   Genes: (peg.1295) or (peg.2098) or (peg.4058) or (peg.4572)

2. Lysophospholipase L2 (2-acylglycerophosphoglycerol, n-C18:0) (rxn10373), EC 3.1.1.5
   H2O + 2-Acyl-sn-glycero-3-phosphoglycerol octadecanoyl <=> H+ + Glycerophosphoglycerol + ocdca_C18H35O2  (cytosol)
   Genes: (peg.1295) or (peg.2098) or (peg.4058) or (peg.4572)

3. Lysophospholipase L1 (2-acylglycerophosphoglycerol, n-C12:0) (periplasm) (rxn08810), EC 3.1.1.5
   H2O + 1-Acyl-sn-glycero-3-phosphoglycerol dodecanoyl <=> H+ + ddca + Glycerophosphoglycerol  (cytosol)
   Genes: (peg.1295) or (peg.2098) or (peg.4058) or (peg.4572)

4. Lysophospholipase L1 (2-acylglycerophosphoethanolamine, n-C12:0) (periplasm) (rxn08803), EC 3.1.1.5
   H2O + 1-Acyl-sn-glycero-3-phosphoethanolamine dodecanoyl <=> H+ + Glycerophosphoethanolamine + ddca  (cytosol)
   Genes: (peg.1295) or (peg.2098) or (peg.4058) or (peg.4572)

5. Lysophospholipase L2 (2-acylglycerophosphoethanolamine, n-C16:1) (rxn08842), EC 3.1.1.5
   H2O + 2-Acyl-sn-glycero-3-phosphoethanolamine hexadec-9-enoyl <=> H+ + Glycerophosphoethanolamine + hexadecenoate  (cytosol)
   Genes: (peg.1295) or (peg.2098) or (peg.4058) or (peg.4572)

6. Lysophospholipase L1 (2-acylglycerophosphoethanolamine, n-C16:1) (periplasm) (rxn08807), EC 3.1.1.5
   H2O + 1-Acyl-sn-glycero-3-phosphoethanolamine hexadec-9-enoyl <=> H+ + Glycerophosphoethanolamine + hexadecenoate  (cytosol)
   Genes: (peg.1295) or (peg.2098) or (peg.4058) or (peg.4572)

7. Lysophospholipase L1 (2-acylglycerophosphoethanolamine, n-C18:1) (periplasm) (rxn08809), EC 3.1.1.5
   H2O + L-2-Lysophosphatidylethanolamine <=> H+ + Glycerophosphoethanolamine + octadecenoate  (cytosol)
   Genes: (peg.1295) or (peg.2098) or (peg.4058) or (peg.4572)

8. Lysophospholipase L2 (2-acylglycerophosphoethanolamine, n-C18:1) (rxn08844), EC 3.1.1.5
   H2O + 2-Acyl-sn-glycero-3-phosphoethanolamine octadec-11-enoyl <=> H+ + Glycerophosphoethanolamine + octadecenoate  (cytosol)
   Genes: (peg.1295) or (peg.2098) or (peg.4058) or (peg.4572)

9. Lysophospholipase L1 (2-acylglycerophosphoethanolamine, n-C14:1) (periplasm) (rxn08805), EC 3.1.1.5
   H2O + 1-Acyl-sn-glycero-3-phosphoethanolamine tetradec-7-enoyl <=> H+ + Glycerophosphoethanolamine + tetradecenoate  (cytosol)
   Genes: (peg.1295) or (peg.2098) or (peg.4058) or (peg.4572)

10. Lysophospholipase L2 (2-acylglycerophosphoethanolamine, n-C14:1) (rxn08840), EC 3.1.1.5
   H2O + 2-Acyl-sn-glycero-3-phosphoethanolamine tetradec-7-enoyl <=> H+ + Glycerophosphoethanolamine + tetradecenoate  (cytosol)
   Genes: (peg.1295) or (peg.2098) or (peg.4058) or (peg.4572)

11. Lysophospholipase L2 (2-acylglycerophosphoethanolamine, n-C18:0) (rxn10372), EC 3.1.1.5
   H2O + 2-Acyl-sn-glycero-3-phosphoethanolamine (n-C18:0) <=> H+ + Glycerophosphoethanolamine + ocdca_C18H35O2  (cytosol)
   Genes: (peg.1295) or (peg.2098) or (peg.4058) or (peg.4572)

12. Lysophospholipase L1 (2-acylglycerophosphoethanolamine, n-C16:0) (periplasm) (rxn08806), EC 3.1.1.5
   H2O + 1-Acyl-sn-glycero-3-phosphoethanolamine hexadecanoyl <=> H+ + Palmitate + Glycerophosphoethanolamine  (cytosol)
   Genes: (peg.1295) or (peg.2098) or (peg.4058) or (peg.4572)

13. Lysophospholipase L1 (2-acylglycerophosphoglycerol, n-C16:0) (periplasm) (rxn08813), EC 3.1.1.5
   H2O + 1-Acyl-sn-glycero-3-phosphoglycerol hexadecanoyl <=> H+ + Palmitate + Glycerophosphoglycerol  (cytosol)
   Genes: (peg.1295) or (peg.2098) or (peg.4058) or (peg.4572)

14. Lysophospholipase L2 (2-acylglycerophosphotidate, n-C16:0) (rxn08820), EC 3.1.1.5
   H2O + 2-hexadecanoyl-sn-glycerol 3-phosphate <=> H+ + Glycerol-3-phosphate + Palmitate  (cytosol)
   Genes: (peg.1295) or (peg.2098) or (peg.4058) or (peg.4572)

15. Lysophospholipase L1 (2-acylglycerophosphotidate, n-C16:1) (periplasm) (rxn08800), EC 3.1.1.5
   H2O + 1-hexadec-9-enoyl-sn-glycerol 3-phosphate <=> H+ + Glycerol-3-phosphate + hexadecenoate  (cytosol)
   Genes: (peg.1295) or (peg.2098) or (peg.4058) or (peg.4572)

16. Lysophospholipase L2 (2-acylglycerophosphotidate, n-C18:1) (rxn08823), EC 3.1.1.5
   H2O + 2-octadec-11-enoyl-sn-glycerol 3-phosphate <=> H+ + Glycerol-3-phosphate + octadecenoate  (cytosol)
   Genes: (peg.1295) or (peg.2098) or (peg.4058) or (peg.4572)

17. Phosphatidylglycerol synthase (n-C18:0) (rxn09113), EC 2.7.8.5
   Glycerol-3-phosphate + CDP-1,2-dioctadecanoylglycerol <=> CMP + Phosphatidylglycerophosphate dioctadecanoyl  (cytosol)
   Genes: (peg.1207) or (peg.3408)

18. Lysophospholipase L1 (2-acylglycerophosphotidate, n-C18:0) (periplasm) (rxn10368), EC 3.1.1.5
   H2O + 1-octadecanoyl-sn-glycerol 3-phosphate <=> H+ + Glycerol-3-phosphate + ocdca_C18H35O2  (cytosol)
   Genes: (peg.1295) or (peg.2098) or (peg.4058) or (peg.4572)

19. glycerol-3-phosphate acyltransferase (C14:0) (rxn08547), EC 2.3.1.15
   Glycerol-3-phosphate + Myristoyl-ACP => ACP + 1-tetradecanoyl-sn-glycerol 3-phosphate  (cytosol)
   Genes: peg.1160 and peg.3764

20. 2-methylpropionyl-CoA:[acyl-carrier-protein] transferase (rxn05408), EC 2.3.1.0
   Isobutyryl-CoA + ACP <=> CoA + isobutyryl-ACP  (cytosol)
   Genes: (peg.1064) or (peg.257)

21. 2-methylpropionyl-ACP:malonyl-[acyl-carrier-protein] C-acyltransferase (decarboxylating) (rxn05409), EC 2.3.1.0
   H+ + Malonyl-acyl-carrierprotein- + isobutyryl-ACP => CO2 + ACP + 4-methyl-3-oxo-pentanoyl-ACP  (cytosol)
   Genes: (peg.1062 and peg.1066) or (peg.1062 and peg.3909) or (peg.1066 and peg.3952) or (peg.3909 and peg.3952)

22. 3-methylbutanoyl-CoA:[acyl-carrier-protein] transferase (rxn05383), EC 2.3.1.0
   Isovaleryl-CoA + ACP <=> CoA + isovaleryl-ACP  (cytosol)
   Genes: (peg.1064) or (peg.257)

23. 3-methylbutanoyl-ACP:malonyl-[acyl-carrier-protein] C-acyltransferase (decarboxylating) (rxn05384), EC 2.3.1.0
   H+ + Malonyl-acyl-carrierprotein- + isovaleryl-ACP => CO2 + ACP + 5-methyl-3-oxo-hexanoyl-ACP  (cytosol)
   Genes: (peg.1062 and peg.1066) or (peg.1062 and peg.3909) or (peg.1066 and peg.3952) or (peg.3909 and peg.3952)

24. 14-methyl-pentadecanoyl-ACP:[acyl-carrier-protein] transferase (rxn05456), EC 2.3.1.0
   CoA + 14-methyl-pentadecanoyl-ACP <=> fa6coa + ACP  (cytosol)
   Genes: (peg.1064) or (peg.257)

25. isohexadecanoyl-1-acylglycerol-3-phosphate O-acyltransferase (rxn10219), EC 2.3.1.51
   fa6coa + 1-isohexadecanoyl-sn-glycerol 3-phosphate => CoA + 1,2-diisohexadecanoyl-sn-glycerol 3-phosphate  (cytosol)
   Genes: (peg.1723) or (peg.4944) or (peg.576)

26. isohexadecanoyl-phosphatidate cytidylyltransferase (rxn10225), EC 2.7.7.41
   CTP + 1,2-diisohexadecanoyl-sn-glycerol 3-phosphate <=> PPi + CDP-1,2-diisohexadecanoylglycerol  (cytosol)
   Genes: peg.1185

27. isohexadecanoyl-CDPdiacylglycerol:sn-glycerol-3-phosphate 3-phosphatidyltransferase (rxn10264), EC 2.7.8.5
   Glycerol-3-phosphate + CDP-1,2-diisohexadecanoylglycerol <=> CMP + Diisohexadecanoylphosphatidylglycerophosphate  (cytosol)
   Genes: (peg.1207) or (peg.3408)

28. isohexadecanoyl-CDPdiacylglycerol-serine O-phosphatidyltransferase (rxn10231), EC 2.7.8.8
   L-Serine + CDP-1,2-diisohexadecanoylglycerol => CMP + H+ + Diisohexadecanoylphosphatidylserine  (cytosol)
   Genes: peg.569

29. isohexadecanoyl-phosphatidylserine decarboxylase (rxn10237), EC 4.1.1.65
   2 H+ + Diisohexadecanoylphosphatidylserine <=> CO2 + Diisohexadecanoylphosphatidylethanolamine  (cytosol)
   Genes: peg.18

30. isohexadecanoyl-Diacylglycerol kinase (rxn10258), EC 2.7.1.107
   ATP + 1,2-Diisohexadecanoyl-sn-glycerol <=> ADP + 1,2-diisohexadecanoyl-sn-glycerol 3-phosphate  (cytosol)
   Genes: peg.838

31. isohexadecanoyl-glycerol-3-phosphate O-acyltransferase (rxn10210), EC 2.3.1.15
   Glycerol-3-phosphate + fa6coa => CoA + 1-isohexadecanoyl-sn-glycerol 3-phosphate  (cytosol)
   Genes: peg.1160 and peg.3764

32. 12-methyl-tridecanoyl-ACP:[acyl-carrier-protein] transferase (rxn05455), EC 2.3.1.0
   CoA + 12-methyl-tridecanoyl-ACP <=> fa1coa + ACP  (cytosol)
   Genes: (peg.1064) or (peg.257)

33. isotetradecanoyl-glycerol-3-phosphate O-acyltransferase (rxn10207), EC 2.3.1.15
   Glycerol-3-phosphate + fa1coa => CoA + 1-isotetradecanoyl-sn-glycerol 3-phosphate  (cytosol)
   Genes: peg.1160 and peg.3764

34. isotetradecanoyl-1-acylglycerol-3-phosphate O-acyltransferase (rxn10216), EC 2.3.1.51
   fa1coa + 1-isotetradecanoyl-sn-glycerol 3-phosphate => CoA + 1,2-diisotetradecanoyl-sn-glycerol 3-phosphate  (cytosol)
   Genes: (peg.1723) or (peg.4944) or (peg.576)

35. isotetradecanoyl-Diacylglycerol kinase (rxn10255), EC 2.7.1.107
   ATP + 1,2-Diisotetradecanoyl-sn-glycerol <=> ADP + 1,2-diisotetradecanoyl-sn-glycerol 3-phosphate  (cytosol)
   Genes: peg.838

36. isotetradecanoyl-phosphatidate cytidylyltransferase (rxn10222), EC 2.7.7.41
   CTP + 1,2-diisotetradecanoyl-sn-glycerol 3-phosphate <=> PPi + CDP-1,2-diisotetradecanoylglycerol  (cytosol)
   Genes: peg.1185

37. isotetradecanoyl-CDPdiacylglycerol:sn-glycerol-3-phosphate 3-phosphatidyltransferase (rxn10261), EC 2.7.8.5
   Glycerol-3-phosphate + CDP-1,2-diisotetradecanoylglycerol <=> CMP + Diisotetradecanoylphosphatidylglycerophosphate  (cytosol)
   Genes: (peg.1207) or (peg.3408)

38. isotetradecanoyl-CDPdiacylglycerol-serine O-phosphatidyltransferase (rxn10228), EC 2.7.8.8
   L-Serine + CDP-1,2-diisotetradecanoylglycerol => CMP + H+ + Diisotetradecanoylphosphatidylserine  (cytosol)
   Genes: peg.569

39. isotetradecanoyl-phosphatidylserine decarboxylase (rxn10234), EC 4.1.1.65
   2 H+ + Diisotetradecanoylphosphatidylserine <=> CO2 + Diisotetradecanoylphosphatidylethanolamine  (cytosol)
   Genes: peg.18

40. hexadecanoyl-ACP:[acyl-carrier-protein] transferase (rxn05458), EC 2.3.1.2
   CoA + hexadecanoyl-acp <=> Palmitoyl-CoA + ACP  (cytosol)
   Genes: (peg.1064) or (peg.257)

41. palmitoyl-glycerol-3-phosphate O-acyltransferase (rxn10202), EC 2.3.1.15
   Glycerol-3-phosphate + Palmitoyl-CoA => CoA + 1-hexadecanoyl-sn-glycerol 3-phosphate  (cytosol)
   Genes: peg.1160 and peg.3764

42. Lysophospholipase L1 (2-acylglycerophosphotidate, n-C16:0) (periplasm) (rxn08799), EC 3.1.1.5
   H2O + 1-hexadecanoyl-sn-glycerol 3-phosphate <=> H+ + Glycerol-3-phosphate + Palmitate  (cytosol)
   Genes: (peg.1295) or (peg.2098) or (peg.4058) or (peg.4572)

43. Lysophospholipase L2 (2-acylglycerophosphotidate, n-C14:0) (rxn08818), EC 3.1.1.5
   H2O + 2-tetradecanoyl-sn-glycerol 3-phosphate <=> H+ + Glycerol-3-phosphate + Myristic acid  (cytosol)
   Genes: (peg.1295) or (peg.2098) or (peg.4058) or (peg.4572)

44. isoheptadecanoyl-CDPdiacylglycerol:sn-glycerol-3-phosphate 3-phosphatidyltransferase (rxn10259), EC 2.7.8.5
   Glycerol-3-phosphate + CDP-1,2-diisoheptadecanoylglycerol <=> CMP + Diisoheptadecanoylphosphatidylglycerophosphate  (cytosol)
   Genes: (peg.1207) or (peg.3408)

45. isoheptadecanoyl-Phosphatidylglycerophosphate phosphohydrolase (rxn10265), EC 3.1.3.27
   H2O + Diisoheptadecanoylphosphatidylglycerophosphate => Phosphate + H+ + Diisoheptadecanoylphosphatidylglycerol  (cytosol)
   Genes: INITIAL GAP FILLING

46. isoheptadecanoyl-cardiolipin synthase (rxn10337)
   2 Diisoheptadecanoylphosphatidylglycerol <=> Glycerol + Isoheptadecanoylcardiolipin (B. subtilis)  (cytosol)
   Genes: peg.4507

47. isohexadecanoyl-cardiolipin synthase (rxn10342)
   2 Diisohexadecanoylphosphatidylglycerol <=> Glycerol + Isohexadecanoylcardiolipin (B. subtilis)  (cytosol)
   Genes: peg.4507

48. isopentadecanoyl-cardiolipin synthase (rxn10340)
   2 Diisopentadecanoylphosphatidylglycerol <=> Glycerol + Isopentadecanoylcardiolipin (B. subtilis)  (cytosol)
   Genes: peg.4507

49. isotetradecanoyl-cardiolipin synthase (rxn10339)
   2 Diisotetradecanoylphosphatidylglycerol <=> Glycerol + Isotetradecanoylcardiolipin (B. subtilis)  (cytosol)
   Genes: peg.4507

50. palmitoyl-cardiolipin synthase (rxn10334)
   2 Phosphatidylglycerol dihexadecanoyl <=> Glycerol + Palmitoylcardiolipin (B. subtilis)  (cytosol)
   Genes: peg.4507

51. Glycerophosphodiester phosphodiesterase (Glycerophosphoglycerol) (rxn08669), EC 3.1.4.46
   H2O + Glycerophosphoglycerol <=> Glycerol-3-phosphate + Glycerol  (cytosol)
   Genes: peg.4638

52. isopentadecanoyl-glycerol-3-phosphate O-acyltransferase (rxn10208), EC 2.3.1.15
   Glycerol-3-phosphate + fa3coa => CoA + 1-isopentadecanoyl-sn-glycerol 3-phosphate  (cytosol)
   Genes: peg.1160 and peg.3764

53. isopentadecanoyl-1-acylglycerol-3-phosphate O-acyltransferase (rxn10217), EC 2.3.1.51
   fa3coa + 1-isopentadecanoyl-sn-glycerol 3-phosphate => CoA + 1,2-diisopentadecanoyl-sn-glycerol 3-phosphate  (cytosol)
   Genes: (peg.1723) or (peg.4944) or (peg.576)

54. isopentadecanoyl-phosphatidate cytidylyltransferase (rxn10223), EC 2.7.7.41
   CTP + 1,2-diisopentadecanoyl-sn-glycerol 3-phosphate <=> PPi + CDP-1,2-diisopentadecanoylglycerol  (cytosol)
   Genes: peg.1185

55. isopentadecanoyl-CDPdiacylglycerol:sn-glycerol-3-phosphate 3-phosphatidyltransferase (rxn10262), EC 2.7.8.5
   Glycerol-3-phosphate + CDP-1,2-diisopentadecanoylglycerol <=> CMP + Diisopentadecanoylphosphatidylglycerophosphate  (cytosol)
   Genes: (peg.1207) or (peg.3408)

56. isopentadecanoyl-CDPdiacylglycerol-serine O-phosphatidyltransferase (rxn10229), EC 2.7.8.8
   L-Serine + CDP-1,2-diisopentadecanoylglycerol => CMP + H+ + Diisopentadecanoylphosphatidylserine  (cytosol)
   Genes: peg.569

57. isopentadecanoyl-phosphatidylserine decarboxylase (rxn10235), EC 4.1.1.65
   2 H+ + Diisopentadecanoylphosphatidylserine <=> CO2 + Diisopentadecanoylphosphatidylethanolamine  (cytosol)
   Genes: peg.18

58. isopentadecanoyl-Diacylglycerol kinase (rxn10256), EC 2.7.1.107
   ATP + 1,2-Diisopentadecanoyl-sn-glycerol <=> ADP + 1,2-diisopentadecanoyl-sn-glycerol 3-phosphate  (cytosol)
   Genes: peg.838

59. Phosphatidylglycerol synthase (n-C12:0) (rxn09108), EC 2.7.8.5
   Glycerol-3-phosphate + CDP-1,2-didodecanoylglycerol <=> CMP + Phosphatidylglycerophosphate didodecanoyl  (cytosol)
   Genes: (peg.1207) or (peg.3408)

60. anteisoheptadecanoyl-glycerol-3-phosphate O-acyltransferase (rxn10206), EC 2.3.1.15
   Glycerol-3-phosphate + fa12coa => CoA + 1-anteisoheptadecanoyl-sn-glycerol 3-phosphate  (cytosol)
   Genes: peg.1160 and peg.3764

61. anteisoheptadecanoyl-1-acylglycerol-3-phosphate O-acyltransferase (rxn10215), EC 2.3.1.51
   fa12coa + 1-anteisoheptadecanoyl-sn-glycerol 3-phosphate => CoA + 1,2-dianteisoheptadecanoyl-sn-glycerol 3-phosphate  (cytosol)
   Genes: (peg.1723) or (peg.4944) or (peg.576)

62. anteisoheptadecanoyl-phosphatidate cytidylyltransferase (rxn10221), EC 2.7.7.41
   CTP + 1,2-dianteisoheptadecanoyl-sn-glycerol 3-phosphate <=> PPi + CDP-1,2-dianteisoheptadecanoylglycerol  (cytosol)
   Genes: peg.1185

63. anteisoheptadecanoyl-CDPdiacylglycerol-serine O-phosphatidyltransferase (rxn10227), EC 2.7.8.8
   L-Serine + CDP-1,2-dianteisoheptadecanoylglycerol => CMP + H+ + Dianteisoheptadecanoylphosphatidylserine  (cytosol)
   Genes: peg.569

64. anteisoheptadecanoyl-phosphatidylserine decarboxylase (rxn10233), EC 4.1.1.65
   2 H+ + Dianteisoheptadecanoylphosphatidylserine <=> CO2 + Dianteisoheptadecanoylphosphatidylethanolamine  (cytosol)
   Genes: peg.18

65. Biomass (bio00103)
   40 H2O + 40 ATP + 3.5966e-06 NAD + 3.21316e-06 NADP + 3.11643e-06 CoA + 1.35281e-05 PPi + 3.04081e-06 FAD + 9.67867e-06 Pyridoxal phosphate + 5.9673e-06 S-Adenosyl-L-methionine + 6.88137e-06 AMP + 4.329e-05 Mn2+ + 5.39898e-06 GDP + 3.663e-05 Zn2+ + 4.57875e-06 GTP + 7.39426e-06 CMP + 2.48016e-05 Sulfate + 4.96032e-06 CTP + 5.62873e-06 TPP + 3.77929e-05 Cu2+ + 5.95238e-05 Ca2+ + 5.37461e-06 Tetrahydrofolate + 5.93754e-06 CDP + 6.80272e-05 Cl- + 6.57722e-06 GMP + 4.03551e-05 Co2+ + 1.50789e-06 Calomide + 5.0551e-06 10-Formyltetrahydrofolate + 6.10501e-05 K+ + 6.33232e-06 Riboflavin + 9.92063e-05 Mg + 1.60875e-05 Spermidine + 5.20996e-06 5-Methyltetrahydrofolate + 1.42401e-05 Bactoprenyl diphosphate + 4.2517e-05 Fe2+ + 4.2517e-05 fe3 + 9.86497e-07 tcam + 0.025 DNA + 0.05 mRNA + 0.5 Protein + 6.66933e-06 ACP + 3.39167e-06 2-Demethylmenaquinone 8 + 3.32535e-06 Menaquinone 8 + 1.67336e-05 phosphatidylethanolamine dioctadecanoyl + 3.27955e-06 Ubiquinone-8 + 6.6387e-06 Peptidoglycan polymer (n subunits) + 1.57353e-06 glycerol teichoic acid (n=45), linked, unsubstituted + 1.13852e-06 glycerol teichoic acid (n=45), linked, D-ala substituted + 8.40653e-07 glycerol teichoic acid (n=45), linked, glucose substituted + 1.73853e-05 Diisoheptadecanoylphosphatidylethanolamine + 1.73853e-05 Dianteisoheptadecanoylphosphatidylethanolamine + 2.84803e-06 Stearoyllipoteichoic acid (n=24), linked, unsubstituted + 2.8654e-06 Isoheptadecanoyllipoteichoic acid (n=24), linked, unsubstituted + 2.8654e-06 Anteisoheptadecanoyllipoteichoic acid (n=24), linked, unsubstituted + 1.54653e-06 Stearoyllipoteichoic acid (n=24), linked, glucose substituted + 1.55164e-06 Isoheptadecanoyllipoteichoic acid (n=24), linked, glucose substituted + 1.55164e-06 Anteisoheptadecanoyllipoteichoic acid (n=24), linked, glucose substituted + 1.38621e-06 Stearoyllipoteichoic acid (n=24), linked, N-acetyl-D-glucosamine + 1.39031e-06 Isoheptadecanoyllipoteichoic acid (n=24), linked, N-acetyl-D-glucosamine + 1.39031e-06 Anteisoheptadecanoyllipoteichoic acid (n=24), linked, N-acetyl-D-glucosamine + 2.08063e-06 Stearoyllipoteichoic acid (n=24), linked, D-alanine substituted + 2.08988e-06 Isoheptadecanoyllipoteichoic acid (n=24), linked, D-alanine substituted + 2.08988e-06 Anteisoheptadecanoyllipoteichoic acid (n=24), linked, D-alanine substituted + 8.54993e-06 Stearoylcardiolipin (B. subtilis) + 8.89047e-06 Isoheptadecanoylcardiolipin (B. subtilis) + 8.89047e-06 Anteisoheptadecanoylcardiolipin (B. subtilis) => 40 ADP + 40 Phosphate + 40 H+ + 1.50789e-06 Dimethylbenzimidazole + 1.50789e-06 Cobinamide + Biomass + 6.66933e-06 apo-ACP + 1.01914e-05 Peptidoglycan polymer (n-1 subunits)  (cytosol)
   Genes: BOF

66. Teichoic acid (glucose substituted) export (rxn10195), EC 3.6.3.40
   Prenol-45n teichoic acid-glucose substituted + Peptidoglycan polymer (n-1 subunits) <=> Undecaprenylphosphate + glycerol teichoic acid (n=45), linked, glucose substituted  (cytosol)
   Genes: peg.4667 and peg.4668

67. UDPMurAc(oyl-L-Ala-D-gamma-Glu-L-Lys-D-Ala-D-Ala):undecaprenyl- (rxn03904), EC 2.7.8.13
   Undecaprenylphosphate + UDP-N-acetylmuramoyl-L-alanyl-D-glutamyl-6-carboxy-L-lysyl-D-alanyl- D-alanine <=> UMP + Undecaprenyl-diphospho-N-acetylmuramoyl-L-alanyl-D-glutamyl-meso-2-6-diaminopimeloyl-D-alanyl-D-alanine  (cytosol)
   Genes: peg.1566

68. dCTP:uridine 5'-phosphotransferase (rxn01674), EC 2.7.1.48
   Uridine + dCTP <=> UMP + dCDP  (cytosol)
   Genes: peg.1543

69. dGTP:uridine 5'-phosphotransferase (rxn01370), EC 2.7.1.48
   dGTP + Uridine <=> UMP + dGDP  (cytosol)
   Genes: peg.1543

70. UTP:uridine 5'-phosphotransferase (rxn00712), EC 2.7.1.48
   UTP + Uridine <=> UDP + UMP  (cytosol)
   Genes: peg.1543

71. dUTP:uridine 5'-phosphotransferase (rxn01679), EC 2.7.1.48
   Uridine + dUTP <=> UMP + dUDP  (cytosol)
   Genes: peg.1543

72. dATP:uridine 5'-phosphotransferase (rxn01129), EC 2.7.1.48
   dATP + Uridine <=> UMP + dADP  (cytosol)
   Genes: peg.1543

73. ATP:nucleoside-phosphate phosphotransferase (rxn00119), EC 2.7.4.4
   ATP + UMP <=> ADP + UDP  (cytosol)
   Genes: peg.1182

74. teichuronic acid (n=45), unlinked, GalNAc-GlcA repeated (rxn09996)
   45 UDPglucuronate + 45 UDP-N-acetyl-D-galactosamine <=> 45 UDP + 45 H+ + 45 UMP + teichuronic acid (GlcA + GalNac, 45 repeating unit)  (cytosol)
   Genes: peg.4546 and peg.982

75. UDPMurAc(oyl-L-Ala-D-gamma-Glu-L-Lys-D-Ala-D-Ala):undecaprenyl- (rxn03903), EC 2.7.8.13
   Undecaprenylphosphate + UDPMurAc(oyl-L-Ala-D-gamma-Glu-L-Lys-D-Ala-D-Ala) <=> UMP + MurAc(oyl-L-Ala-D-gamma-Glu-L-Lys-D-Ala-D-Ala)-diphospho- undecaprenol  (cytosol)
   Genes: peg.1566

76. dTTP:uridine 5'-phosphotransferase (rxn01516), EC 2.7.1.48
   Uridine + TTP <=> UMP + dTDP  (cytosol)
   Genes: peg.1543

77. UDP-N-acetylglucosamine:undecaprenylphosphate N-acetylglucosamine -1-phosphate transferase (rxn08040), EC 2.7.8.33
   UDP-N-acetylglucosamine + Undecaprenylphosphate <=> UMP + Undecaprenyl diphospho N-acetyl-glucosamine  (cytosol)
   Genes: peg.1388

78. TECA4S (rxn10197)
   H2O + 30 UDP-glucose + 30 UDP-N-acetyl-D-galactosamine <=> 30 UDP + 30 UMP + tcam  (cytosol)
   Genes: INITIAL GAP FILLING

79. UDP-N-acetyl-D-mannosamine:N-acetyl-beta-D- (rxn03852), EC 2.4.1.187
   UDP-N-acetyl-D-mannosamine + Undecaprenyl diphospho N-acetyl-glucosamine <=> UDP + N-Acetyl-beta-D-mannosaminyl-1,4-N-acetyl-D- glucosaminyldiphosphoundecaprenol  (cytosol)
   Genes: peg.979

80. CDP-glycerol:poly(glycerophosphate) glycerophosphotransferase (rxn10192), EC 2.7.8.12
   45 CDPglycerol + N-Acetyl-beta-D-mannosaminyl-1,4-N-acetyl-D- glucosaminyldiphosphoundecaprenol <=> 45 CMP + Prenol-45n teichoic acid  (cytosol)
   Genes: INITIAL GAP FILLING

81. Poly(glycerol-phosphate) alpha-glucosyltransferase (rxn10193), EC 2.4.1.52
   45 UDP-glucose + Prenol-45n teichoic acid <=> 45 UDP + Prenol-45n teichoic acid-glucose substituted  (cytosol)
   Genes: peg.4653

82. Teichoic acid (unsubstituted) export (rxn10194), EC 3.6.3.40
   Prenol-45n teichoic acid + Peptidoglycan polymer (n-1 subunits) <=> Undecaprenylphosphate + glycerol teichoic acid (n=45), linked, unsubstituted  (cytosol)
   Genes: peg.4667 and peg.4668

83. Teichoic acid (D-alanine substituted) export (rxn10196), EC 3.6.3.40
   Prenol-45n teichoic acid-alanine substituted + Peptidoglycan polymer (n-1 subunits) <=> Undecaprenylphosphate + glycerol teichoic acid (n=45), linked, D-ala substituted  (cytosol)
   Genes: peg.4667 and peg.4668

84. D-alanine-poly(phosphoribitol) ligase (rxn10191), EC 6.1.1.13
   45 ATP + 45 D-Alanine + Prenol-45n teichoic acid => 45 PPi + 45 AMP + Prenol-45n teichoic acid-alanine substituted  (cytosol)
   Genes: peg.4250 and peg.4251 and peg.4252 and peg.4253

85. NAD kinase (dTTP) (rxn10060), EC 2.7.1.23
   NAD + TTP <=> NADP + dTDP  (cytosol)
   Genes: peg.1690

86. dTTP:cytidine 5'-phosphotransferase (rxn01515), EC 2.7.1.48
   TTP + Cytidine <=> CMP + dTDP  (cytosol)
   Genes: peg.1543

87. UDP-N-acetylglucosamine-N-acetylmuramyl-(pentapeptide)pyrophosphoryl-undecaprenol N-acetylglucosamine transferase (rxn03933), EC 2.4.1.227
   UDP-N-acetylglucosamine + MurAc(oyl-L-Ala-D-gamma-Glu-L-Lys-D-Ala-D-Ala)-diphospho- undecaprenol <=> UDP + Undecaprenyl-diphospho-N-acetylmuramoyl-(N-acetylglucosamine)-L-alanyl-gamma-D-glutamyl-L-lysyl-D-alanyl-D-alanine  (cytosol)
   Genes: peg.4240

88. Undecaprenyl-diphospho-N-acetylmuramoyl-(N-acetylglucosamine)- (rxn03407), EC 6.3.1.2
   ATP + NH3 + Undecaprenyl-diphospho-N-acetylmuramoyl-(N-acetylglucosamine)-L-alanyl-gamma-D-glutamyl-L-lysyl-D-alanyl-D-alanine => ADP + Phosphate + H+ + Undecaprenyl-diphospho-N-acetylmuramoyl-(N-acetylglucosamine)-L-alanyl-D-isoglutaminyl-L-lysyl-D-alanyl-D-alanine  (cytosol)
   Genes: peg.4126

89. guanylate kinase (GMP:dATP) (rxn09562), EC 2.7.4.8
   dATP + GMP <=> GDP + dADP  (cytosol)
   Genes: peg.1133

90. dATP:cytidine 5'-phosphotransferase (rxn01128), EC 2.7.1.48
   dATP + Cytidine <=> CMP + dADP  (cytosol)
   Genes: peg.1543

91. ATP:nucleoside-diphosphate phosphatransferase (rxn00839), EC 2.7.4.6
   ATP + dADP <=> ADP + dATP  (cytosol)
   Genes: peg.4152

92. DNA synthesis (rxn05294)
   0.884 dATP + 0.6692 dGTP + 0.6684 dCTP + 0.8807 TTP <=> 3.1023 PPi + DNA  (cytosol)
   Genes: (peg.1 and peg.1136 and peg.115 and peg.1164 and peg.1178 and peg.1856 and peg.1857 and peg.2 and peg.3094 and peg.3143 and peg.4243 and peg.4244 and peg.4794 and peg.4867 and peg.4985 and peg.4995 and peg.814 and peg.846 and peg.91) or (peg.1 and peg.1136 and peg.115 and peg.1164 and peg.1178 and peg.1856 and peg.1857 and peg.2 and peg.3094 and peg.3143 and peg.4243 and peg.4244 and peg.4867 and peg.4985 and peg.4995 and peg.5001 and peg.814 and peg.846 and peg.91) or (peg.1 and peg.1136 and peg.115 and peg.1164 and peg.1178 and peg.1856 and peg.1857 and peg.2 and peg.3094 and peg.3143 and peg.4794 and peg.4867 and peg.4985 and peg.4995 and peg.6 and peg.7 and peg.814 and peg.846 and peg.91) or (peg.1 and peg.1136 and peg.115 and peg.1164 and peg.1178 and peg.1856 and peg.1857 and peg.2 and peg.3094 and peg.3143 and peg.4867 and peg.4985 and peg.4995 and peg.5001 and peg.6 and peg.7 and peg.814 and peg.846 and peg.91) or (peg.1 and peg.1136 and peg.115 and peg.1164 and peg.1178 and peg.1856 and peg.1857 and peg.2 and peg.3094 and peg.4243 and peg.4244 and peg.4769 and peg.4794 and peg.4867 and peg.4985 and peg.4995 and peg.814 and peg.846 and peg.91) or (peg.1 and peg.1136 and peg.115 and peg.1164 and peg.1178 and peg.1856 and peg.1857 and peg.2 and peg.3094 and peg.4243 and peg.4244 and peg.4769 and peg.4867 and peg.4985 and peg.4995 and peg.5001 and peg.814 and peg.846 and peg.91) or (peg.1 and peg.1136 and peg.115 and peg.1164 and peg.1178 and peg.1856 and peg.1857 and peg.2 and peg.3094 and peg.4769 and peg.4794 and peg.4867 and peg.4985 and peg.4995 and peg.6 and peg.7 and peg.814 and peg.846 and peg.91) or (peg.1 and peg.1136 and peg.115 and peg.1164 and peg.1178 and peg.1856 and peg.1857 and peg.2 and peg.3094 and peg.4769 and peg.4867 and peg.4985 and peg.4995 and peg.5001 and peg.6 and peg.7 and peg.814 and peg.846 and peg.91) or (peg.1 and peg.1136 and peg.115 and peg.1178 and peg.1856 and peg.1857 and peg.2 and peg.2136 and peg.3094 and peg.3143 and peg.4243 and peg.4244 and peg.4794 and peg.4867 and peg.4985 and peg.4995 and peg.814 and peg.846 and peg.91) or (peg.1 and peg.1136 and peg.115 and peg.1178 and peg.1856 and peg.1857 and peg.2 and peg.2136 and peg.3094 and peg.3143 and peg.4243 and peg.4244 and peg.4867 and peg.4985 and peg.4995 and peg.5001 and peg.814 and peg.846 and peg.91) or (peg.1 and peg.1136 and peg.115 and peg.1178 and peg.1856 and peg.1857 and peg.2 and peg.2136 and peg.3094 and peg.3143 and peg.4794 and peg.4867 and peg.4985 and peg.4995 and peg.6 and peg.7 and peg.814 and peg.846 and peg.91) or (peg.1 and peg.1136 and peg.115 and peg.1178 and peg.1856 and peg.1857 and peg.2 and peg.2136 and peg.3094 and peg.3143 and peg.4867 and peg.4985 and peg.4995 and peg.5001 and peg.6 and peg.7 and peg.814 and peg.846 and peg.91) or (peg.1 and peg.1136 and peg.115 and peg.1178 and peg.1856 and peg.1857 and peg.2 and peg.2136 and peg.3094 and peg.4243 and peg.4244 and peg.4769 and peg.4794 and peg.4867 and peg.4985 and peg.4995 and peg.814 and peg.846 and peg.91) or (peg.1 and peg.1136 and peg.115 and peg.1178 and peg.1856 and peg.1857 and peg.2 and peg.2136 and peg.3094 and peg.4243 and peg.4244 and peg.4769 and peg.4867 and peg.4985 and peg.4995 and peg.5001 and peg.814 and peg.846 and peg.91) or (peg.1 and peg.1136 and peg.115 and peg.1178 and peg.1856 and peg.1857 and peg.2 and peg.2136 and peg.3094 and peg.4769 and peg.4794 and peg.4867 and peg.4985 and peg.4995 and peg.6 and peg.7 and peg.814 and peg.846 and peg.91) or (peg.1 and peg.1136 and peg.115 and peg.1178 and peg.1856 and peg.1857 and peg.2 and peg.2136 and peg.3094 and peg.4769 and peg.4867 and peg.4985 and peg.4995 and peg.5001 and peg.6 and peg.7 and peg.814 and peg.846 and peg.91) or (peg.1 and peg.1136 and peg.115 and peg.1178 and peg.1856 and peg.1857 and peg.2 and peg.2760 and peg.3094 and peg.3143 and peg.4243 and peg.4244 and peg.4794 and peg.4867 and peg.4985 and peg.4995 and peg.814 and peg.846 and peg.91) or (peg.1 and peg.1136 and peg.115 and peg.1178 and peg.1856 and peg.1857 and peg.2 and peg.2760 and peg.3094 and peg.3143 and peg.4243 and peg.4244 and peg.4867 and peg.4985 and peg.4995 and peg.5001 and peg.814 and peg.846 and peg.91) or (peg.1 and peg.1136 and peg.115 and peg.1178 and peg.1856 and peg.1857 and peg.2 and peg.2760 and peg.3094 and peg.3143 and peg.4794 and peg.4867 and peg.4985 and peg.4995 and peg.6 and peg.7 and peg.814 and peg.846 and peg.91) or (peg.1 and peg.1136 and peg.115 and peg.1178 and peg.1856 and peg.1857 and peg.2 and peg.2760 and peg.3094 and peg.3143 and peg.4867 and peg.4985 and peg.4995 and peg.5001 and peg.6 and peg.7 and peg.814 and peg.846 and peg.91) or (peg.1 and peg.1136 and peg.115 and peg.1178 and peg.1856 and peg.1857 and peg.2 and peg.2760 and peg.3094 and peg.4243 and peg.4244 and peg.4769 and peg.4794 and peg.4867 and peg.4985 and peg.4995 and peg.814 and peg.846 and peg.91) or (peg.1 and peg.1136 and peg.115 and peg.1178 and peg.1856 and peg.1857 and peg.2 and peg.2760 and peg.3094 and peg.4243 and peg.4244 and peg.4769 and peg.4867 and peg.4985 and peg.4995 and peg.5001 and peg.814 and peg.846 and peg.91) or (peg.1 and peg.1136 and peg.115 and peg.1178 and peg.1856 and peg.1857 and peg.2 and peg.2760 and peg.3094 and peg.4769 and peg.4794 and peg.4867 and peg.4985 and peg.4995 and peg.6 and peg.7 and peg.814 and peg.846 and peg.91) or (peg.1 and peg.1136 and peg.115 and peg.1178 and peg.1856 and peg.1857 and peg.2 and peg.2760 and peg.3094 and peg.4769 and peg.4867 and peg.4985 and peg.4995 and peg.5001 and peg.6 and peg.7 and peg.814 and peg.846 and peg.91) or (peg.1 and peg.1136 and peg.115 and peg.1178 and peg.1856 and peg.1857 and peg.2 and peg.2822 and peg.3094 and peg.3143 and peg.4243 and peg.4244 and peg.4794 and peg.4867 and peg.4985 and peg.4995 and peg.814 and peg.846 and peg.91) or (peg.1 and peg.1136 and peg.115 and peg.1178 and peg.1856 and peg.1857 and peg.2 and peg.2822 and peg.3094 and peg.3143 and peg.4243 and peg.4244 and peg.4867 and peg.4985 and peg.4995 and peg.5001 and peg.814 and peg.846 and peg.91) or (peg.1 and peg.1136 and peg.115 and peg.1178 and peg.1856 and peg.1857 and peg.2 and peg.2822 and peg.3094 and peg.3143 and peg.4794 and peg.4867 and peg.4985 and peg.4995 and peg.6 and peg.7 and peg.814 and peg.846 and peg.91) or (peg.1 and peg.1136 and peg.115 and peg.1178 and peg.1856 and peg.1857 and peg.2 and peg.2822 and peg.3094 and peg.3143 and peg.4867 and peg.4985 and peg.4995 and peg.5001 and peg.6 and peg.7 and peg.814 and peg.846 and peg.91) or (peg.1 and peg.1136 and peg.115 and peg.1178 and peg.1856 and peg.1857 and peg.2 and peg.2822 and peg.3094 and peg.4243 and peg.4244 and peg.4769 and peg.4794 and peg.4867 and peg.4985 and peg.4995 and peg.814 and peg.846 and peg.91) or (peg.1 and peg.1136 and peg.115 and peg.1178 and peg.1856 and peg.1857 and peg.2 and peg.2822 and peg.3094 and peg.4243 and peg.4244 and peg.4769 and peg.4867 and peg.4985 and peg.4995 and peg.5001 and peg.814 and peg.846 and peg.91) or (peg.1 and peg.1136 and peg.115 and peg.1178 and peg.1856 and peg.1857 and peg.2 and peg.2822 and peg.3094 and peg.4769 and peg.4794 and peg.4867 and peg.4985 and peg.4995 and peg.6 and peg.7 and peg.814 and peg.846 and peg.91) or (peg.1 and peg.1136 and peg.115 and peg.1178 and peg.1856 and peg.1857 and peg.2 and peg.2822 and peg.3094 and peg.4769 and peg.4867 and peg.4985 and peg.4995 and peg.5001 and peg.6 and peg.7 and peg.814 and peg.846 and peg.91) or (peg.1 and peg.1136 and peg.115 and peg.1178 and peg.1856 and peg.1857 and peg.2 and peg.3094 and peg.3143 and peg.4036 and peg.4243 and peg.4244 and peg.4794 and peg.4867 and peg.4985 and peg.4995 and peg.814 and peg.846 and peg.91) or (peg.1 and peg.1136 and peg.115 and peg.1178 and peg.1856 and peg.1857 and peg.2 and peg.3094 and peg.3143 and peg.4036 and peg.4243 and peg.4244 and peg.4867 and peg.4985 and peg.4995 and peg.5001 and peg.814 and peg.846 and peg.91) or (peg.1 and peg.1136 and peg.115 and peg.1178 and peg.1856 and peg.1857 and peg.2 and peg.3094 and peg.3143 and peg.4036 and peg.4794 and peg.4867 and peg.4985 and peg.4995 and peg.6 and peg.7 and peg.814 and peg.846 and peg.91) or (peg.1 and peg.1136 and peg.115 and peg.1178 and peg.1856 and peg.1857 and peg.2 and peg.3094 and peg.3143 and peg.4036 and peg.4867 and peg.4985 and peg.4995 and peg.5001 and peg.6 and peg.7 and peg.814 and peg.846 and peg.91) or (peg.1 and peg.1136 and peg.115 and peg.1178 and peg.1856 and peg.1857 and peg.2 and peg.3094 and peg.4036 and peg.4243 and peg.4244 and peg.4769 and peg.4794 and peg.4867 and peg.4985 and peg.4995 and peg.814 and peg.846 and peg.91) or (peg.1 and peg.1136 and peg.115 and peg.1178 and peg.1856 and peg.1857 and peg.2 and peg.3094 and peg.4036 and peg.4243 and peg.4244 and peg.4769 and peg.4867 and peg.4985 and peg.4995 and peg.5001 and peg.814 and peg.846 and peg.91) or (peg.1 and peg.1136 and peg.115 and peg.1178 and peg.1856 and peg.1857 and peg.2 and peg.3094 and peg.4036 and peg.4769 and peg.4794 and peg.4867 and peg.4985 and peg.4995 and peg.6 and peg.7 and peg.814 and peg.846 and peg.91) or (peg.1 and peg.1136 and peg.115 and peg.1178 and peg.1856 and peg.1857 and peg.2 and peg.3094 and peg.4036 and peg.4769 and peg.4867 and peg.4985 and peg.4995 and peg.5001 and peg.6 and peg.7 and peg.814 and peg.846 and peg.91)

93. dUTP:cytidine 5'-phosphotransferase (rxn01706), EC 2.7.1.48
   dUTP + Cytidine <=> CMP + dUDP  (cytosol)
   Genes: peg.1543

94. ATP:dTMP phosphotransferase (rxn01517), EC 2.7.4.4
   ATP + dUMP <=> ADP + dUDP  (cytosol)
   Genes: peg.1182

95. ATP:nucleoside-diphosphate phosphatransferase (rxn01353), EC 2.7.4.6
   ATP + dGDP <=> ADP + dGTP  (cytosol)
   Genes: peg.4152

96. dGTP:cytidine 5'-phosphotransferase (rxn01510), EC 2.7.1.48
   dGTP + Cytidine <=> CMP + dGDP  (cytosol)
   Genes: peg.1543

97. dCTP:cytidine 5'-phosphotransferase (rxn01705), EC 2.7.1.48
   dCTP + Cytidine <=> CMP + dCDP  (cytosol)
   Genes: peg.1543

98. UDP-N-acetylglucosamine-N-acetylmuramyl-(pentapeptide)pyrophosphoryl-undecaprenol N-acetylglucosamine transferase (rxn03408), EC 2.4.1.227
   UDP-N-acetylglucosamine + Undecaprenyl-diphospho-N-acetylmuramoyl-L-alanyl-D-glutamyl-meso-2-6-diaminopimeloyl-D-alanyl-D-alanine <=> UDP + Undecaprenyl-diphospho-N-acetylmuramoyl--N-acetylglucosamine-L-ala-D-glu-meso-2-6-diaminopimeloyl-D-ala-D-ala  (cytosol)
   Genes: peg.4240

99. Peptidoglycan subunit synthesis (rxn10199)
   Undecaprenyl-diphospho-N-acetylmuramoyl--N-acetylglucosamine-L-ala-D-glu-meso-2-6-diaminopimeloyl-D-ala-D-ala + Peptidoglycan polymer (n-1 subunits) <=> Bactoprenyl diphosphate + Peptidoglycan polymer (n subunits)  (cytosol)
   Genes: peg.4150

100. Undecaprenyl-diphospho-N-acetylmuramoyl-(N-acetylglucosamine)- (rxn03409), EC 6.3.1.2
   ATP + NH3 + Undecaprenyl-diphospho-N-acetylmuramoyl--N-acetylglucosamine-L-ala-D-glu-meso-2-6-diaminopimeloyl-D-ala-D-ala => ADP + Phosphate + H+ + Undecaprenyl-diphospho-N-acetylmuramoyl-(N-acetylglucosamine)-L-alanyl-D-glutaminyl-meso-2,6-diaminopimeloyl-D-alanyl-D-alanine  (cytosol)
   Genes: peg.4126

101. anteisoheptadecanoyl-CDPdiacylglycerol:sn-glycerol-3-phosphate 3-phosphatidyltransferase (rxn10260), EC 2.7.8.5
   Glycerol-3-phosphate + CDP-1,2-dianteisoheptadecanoylglycerol <=> CMP + Dianteisoheptadecanoylphosphatidylglycerophosphate  (cytosol)
   Genes: (peg.1207) or (peg.3408)

102. anteisoheptadecanoyl-Phosphatidylglycerophosphate phosphohydrolase (rxn10266), EC 3.1.3.27
   H2O + Dianteisoheptadecanoylphosphatidylglycerophosphate => Phosphate + H+ + Dianteisoheptadecanoylphosphatidylglycerol  (cytosol)
   Genes: INITIAL GAP FILLING

103. anteisoheptadecanoyl-cardiolipin synthase (rxn10338)
   2 Dianteisoheptadecanoylphosphatidylglycerol <=> Glycerol + Anteisoheptadecanoylcardiolipin (B. subtilis)  (cytosol)
   Genes: peg.4507

104. anteisopentadecanoyl-cardiolipin synthase (rxn10341)
   2 Dianteisopentadecanoylphosphatidylglycerol <=> Glycerol + Anteisopentadecanoylcardiolipin (B. subtilis)  (cytosol)
   Genes: peg.4507

105. stearoyl-cardiolipin synthase (rxn10336)
   2 Phosphatidylglycerol dioctadecanoyl <=> Glycerol + Stearoylcardiolipin (B. subtilis)  (cytosol)
   Genes: peg.4507

106. glycerol transport in/out via diffusion reversible (rxn05581)
   Glycerol [cytosol] <=> Glycerol [extracellular]
   Genes: peg.4430

107. myristoyl-cardiolipin synthase (rxn10335)
   2 Phosphatidylglycerol ditetradecanoyl <=> Glycerol + Myristoylcardiolipin (B. subtilis)  (cytosol)
   Genes: peg.4507

108. anteisoheptadecanoyl-Diacylglycerol kinase (rxn10254), EC 2.7.1.107
   ATP + 1,2-Dianteisoheptadecanoyl-sn-glycerol <=> ADP + 1,2-dianteisoheptadecanoyl-sn-glycerol 3-phosphate  (cytosol)
   Genes: peg.838

109. Lysophospholipase L1 (2-acylglycerophosphotidate, n-C12:0) (periplasm) (rxn08796), EC 3.1.1.5
   H2O + 1-dodecanoyl-sn-glycerol 3-phosphate <=> H+ + Glycerol-3-phosphate + ddca  (cytosol)
   Genes: (peg.1295) or (peg.2098) or (peg.4058) or (peg.4572)

110. Lysophospholipase L2 (2-acylglycerophosphotidate, n-C18:0) (rxn08822), EC 3.1.1.5
   H2O + 2-octadecanoyl-sn-glycerol 3-phosphate <=> H+ + Glycerol-3-phosphate + ocdca  (cytosol)
   Genes: (peg.1295) or (peg.2098) or (peg.4058) or (peg.4572)

111. myristoyl-glycerol-3-phosphate O-acyltransferase (rxn10203), EC 2.3.1.15
   Glycerol-3-phosphate + Myristoyl-CoA => CoA + 1-tetradecanoyl-sn-glycerol 3-phosphate  (cytosol)
   Genes: peg.1160 and peg.3764